One subsystem of Generated by homology with MetaCyc database (JunGeng/Microbiota-D3), a genome-scale metabolic model of Blautia obeum ATCC 29174: 3 reactions and 3 genes.

- beta-D-galactopyranose ⇌ alpha-D-galactopyranose in the system. mutarotase;galactose-1-epimerase;Aldose 1-epimerase;aldose-1-epimerase (EC 5.1.3.3), encoded by NQ503_RS07465 [WP_044925707.1].
- UDP-alpha-D-glucose ⇌ UDP-alpha-D-galactose in the system. UDP-glucose 4-epimerase;UDP-galactose 4-epimerase;UDP-D-glucose/UDP-D-galactose 4-epimerase;UDP-glucose-4-epimerase (EC 5.1.3.2), encoded by galE [WP_005421929.1].
- alpha-D-glucopyranose 1-phosphate ⇌ D-glucose-6-phosphate in the system. phosphoglucomutase;alpha-phosphoglucomutase (EC 5.4.2.2), encoded by NQ503_RS12345 [WP_005428677.1].

Genes: NQ503_RS07465, galE, NQ503_RS12345

Subsystem: D-galactose degradation I (Leloir pathway)